Pathway: Degradation of aromatic compounds - Onthophagus taurus (bull-headed dung beetle)
KEGG pathway otu01220
Organism: Onthophagus taurus (bull-headed dung beetle) (Eukaryotes > Animals > Insects > Coleoptera)
Derived from the reference map by orthology, which does not show that the pathway is active here.
Class: Pathway map

Reactions:
* 6-Hydroxyhexanoic acid => Adipate semialdehyde. 6-Hydroxyhexanoic acid + NADP+ <=> Adipate semialdehyde + NADPH + H+ (R05231, EC 1.1.1.2). Catalysed by alcohol dehydrogenase (NADP+): 111414012, 111421923, 111429114.
* 1-Hydroxymethylnaphthalene => 1-Naphthaldehyde. 1-Hydroxymethylnaphthalene + NAD+ <=> 1-Naphthaldehyde + NADH + H+ (R06917, EC 1.1.1.1). Catalysed by S-(hydroxymethyl)glutathione dehydrogenase / alcohol dehydrogenase: Fdh (111428586).
* (2-Naphthyl)methanol => 2-Naphthaldehyde. (2-Naphthyl)methanol + NAD+ <=> 2-Naphthaldehyde + NADH + H+ (R06927, EC 1.1.1.1). Catalysed by S-(hydroxymethyl)glutathione dehydrogenase / alcohol dehydrogenase: Fdh.
